# Arginine biosynthesis - Mycobacterium canettii CIPT 140070010
KEGG pathway mcx00220
Organism: Mycobacterium canettii CIPT 140070010 (Prokaryotes > Bacteria > Actinomycetota > Mycobacterium)
Projected from a reference pathway through KEGG orthologs, so not all of it need apply to this organism.
Class: Metabolism > Amino acid metabolism

## Ornithine-ammonia cycle (module M00978, complete in this genome)
(1) Ammonia => L-Glutamine. ATP + L-Glutamate + Ammonia <=> ADP + Orthophosphate + L-Glutamine (R00253, EC 6.3.1.2). Catalysed by glutamine synthetase: glnA (BN42_30145), glnA (BN42_40140), glnA (BN42_40142), glnA (BN42_40853).
(2) L-Glutamine => Carbamoyl phosphate. 2 ATP + L-Glutamine + HCO3- + H2O <=> 2 ADP + Orthophosphate + L-Glutamate + Carbamoyl phosphate (R00575, EC 6.3.5.5). Catalysed by carbamoyl-phosphate synthase large subunit: carB (BN42_21298); carbamoyl-phosphate synthase small subunit: carA (BN42_21297).
(3) Carbamoyl phosphate => L-Citrulline. Carbamoyl phosphate + L-Ornithine <=> Orthophosphate + L-Citrulline (R01398, EC 2.1.3.3). Catalysed by ornithine carbamoyltransferase: argF (BN42_21584).
(4) L-Citrulline => N-(L-Arginino)succinate. ATP + L-Citrulline + L-Aspartate <=> AMP + Diphosphate + N-(L-Arginino)succinate (R01954, EC 6.3.4.5). Catalysed by argininosuccinate synthase: argG (BN42_21586).
(5) N-(L-Arginino)succinate => L-Arginine. N-(L-Arginino)succinate <=> Fumarate + L-Arginine (R01086, EC 4.3.2.1). Catalysed by argininosuccinate lyase: argH (BN42_21587).
(6) L-Arginine => CO2 + Ammonia. L-Arginine + 2 H2O <=> L-Ornithine + CO2 + 2 Ammonia (R13308, EC 3.5.3.27). Catalysed by arginine dihydrolase: BN42_40248.

## Ornithine biosynthesis, glutamate => ornithine (module M00028, complete in this genome)
(1) L-Glutamate => N-Acetyl-L-glutamate. Acetyl-CoA + L-Glutamate <=> CoA + N-Acetyl-L-glutamate (R00259, EC 2.3.1.1). Catalysed by amino-acid N-acetyltransferase: argA (BN42_40725); glutamate N-acetyltransferase / amino-acid N-acetyltransferase: argJ (BN42_21581); N-acetylglutamate synthase: BN42_20149.
(2) N-Acetyl-L-glutamate => N-Acetyl-L-glutamate 5-phosphate. ATP + N-Acetyl-L-glutamate <=> ADP + N-Acetyl-L-glutamate 5-phosphate (R02649, EC 2.7.2.8). Catalysed by acetylglutamate kinase: argB (BN42_21582).
(3) N-Acetyl-L-glutamate 5-phosphate => N-Acetyl-L-glutamate 5-semialdehyde. N-Acetyl-L-glutamate 5-semialdehyde + Orthophosphate + NADP+ <=> N-Acetyl-L-glutamate 5-phosphate + NADPH + H+ (R03443, EC 1.2.1.38). Catalysed by N-acetyl-gamma-glutamyl-phosphate reductase: argC (BN42_21580).
(4) N-Acetyl-L-glutamate 5-semialdehyde => N-Acetylornithine. N-Acetylornithine + 2-Oxoglutarate <=> N-Acetyl-L-glutamate 5-semialdehyde + L-Glutamate (R02283, EC 2.6.1.11). Catalysed by acetylornithine/N-succinyldiaminopimelate aminotransferase: argD (BN42_21583).
(5) N-Acetylornithine <=> L-Ornithine. N-Acetylornithine + L-Glutamate <=> L-Ornithine + N-Acetyl-L-glutamate (R02282, EC 2.3.1.35). Catalysed by glutamate N-acetyltransferase / amino-acid N-acetyltransferase: argJ.

## Further reactions
* L-Glutamate <=> Ammonia. L-Glutamate + NAD+ + H2O <=> 2-Oxoglutarate + Ammonia + NADH + H+ (R00243, EC 1.4.1.2). Catalysed by glutamate dehydrogenase: gdh (BN42_40426).
* L-Arginine <=> L-Citrulline. L-Arginine + H2O <=> L-Citrulline + Ammonia (R00552, EC 3.5.3.6). Catalysed by arginine deiminase: arcA (BN42_20824).
* L-Glutamine => Ammonia. L-Glutamine + H2O <=> L-Glutamate + Ammonia (R00256, EC 3.5.1.2, 6.3.5.5). Catalysed by carbamoyl-phosphate synthase large subunit: carB; carbamoyl-phosphate synthase small subunit: carA; phosphoribosylformylglycinamidine synthase subunit PurQ / glutaminase: purQ (BN42_20550).
* Urea => Ammonia + HCO3-. Urea + 2 H2O <=> HCO3- + 2 Ammonia (R13420, EC 3.5.1.5). Catalysed by urease subunit alpha: ureC (BN42_30113); urease subunit beta: ureB (BN42_30112); urease subunit gamma: ureA (BN42_30111).
* 2-Oxoglutarate => L-Glutamate. L-Alanine + 2-Oxoglutarate <=> Pyruvate + L-Glutamate (R00258, EC 2.6.1.2). Catalysed by alanine-synthesizing transaminase: BN42_20066.

## Modules complete in this genome
* Ornithine biosynthesis, glutamate => ornithine (M00028)
* Arginine biosynthesis, ornithine => arginine (M00844)
* Ornithine-ammonia cycle (M00978)
